One subsystem of 139 (SBRG/bigg_models), a genome-scale metabolic model of an organism or community that the file does not name: 13 reactions and 16 genes.

1. 4-(2-Aminoethyl)-1,2-benzenediol:oxygen oxidoreductase(deaminating)(flavin-containing), EC 1.4.3.21, 1.4.3.4, 1.4.9.2
   O2 + Dopamine + H2O → Ammonium + Hydrogen peroxide + 3,4-Dihydroxyphenylacetaldehyde  (periplasm)
   Genes: ECO111_1780

2. Allantoinase, EC 3.5.2.5
   H2O + Allantoin → H+ + Allantoate  (cytosol)
   Genes: ECO111_0544

3. Cyanate aminohydrolase, EC 4.2.1.104
   3 H+ + Cyanate + Bicarbonate → Ammonium + 2 CO2  (cytosol)
   Genes: ECO111_0377

4. NADH:flavorubredoxin oxidoreductase, EC 1.7.1.14
   H+ + 2 Nitric oxide + NADH → Nitrous oxide + NAD+ + H2O  (cytosol)
   Genes: ECO111_3428 and ECO111_3429

5. Nitrate reductase (Ubiquinol-8)
   Ubiquinol-8 [cytosol] + Nitrate [periplasm] → Ubiquinone-8 [cytosol] + H2O [periplasm] + Nitrite [periplasm]
   Genes: (ECO111_2939 and ECO111_2942) and ECO111_2938 and ECO111_2941 and ECO111_2940

6. Nitrite Reductase (Ubiquinole-8, periplasm)
   Nitrite [periplasm] + 2 H+ [periplasm] + 3 Ubiquinol-8 [cytosol] → 2 H2O [periplasm] + 3 Ubiquinone-8 [cytosol] + Ammonium [periplasm]
   Genes: ECO111_4946 and ECO111_4947 and ECO111_4948 and ECO111_4949

7. Nitrite Reductase (Menaquinole-8, periplasm)
   Nitrite [periplasm] + 2 H+ [periplasm] + 3 Menaquinol 8 [cytosol] → 2 H2O [periplasm] + 3 Menaquinone 8 [cytosol] + Ammonium [periplasm]
   Genes: ECO111_4946 and ECO111_4947 and ECO111_4948 and ECO111_4949

8. Nitrate reductase (Menaquinol-8) (periplasm), EC 1.7.99.4
   Menaquinol 8 [cytosol] + Nitrate [periplasm] → Nitrite [periplasm] + Menaquinone 8 [cytosol] + H2O [periplasm]
   Genes: (ECO111_2939 and ECO111_2942) and ECO111_2938

9. Nitric oxide dioxygenase, EC 1.14.12.17
   2 O2 + NADH + 2 Nitric oxide → 2 Nitrate + NAD+ + H+  (cytosol)
   Genes: ECO111_3278

10. Nitric oxide dioxygenase, EC 1.14.12.17
   2 Nitric oxide + NADPH + 2 O2 → 2 Nitrate + NADP+ + H+  (cytosol)
   Genes: ECO111_3278

11. Phenethylamine oxidase, EC 1.4.3.21, 1.4.3.22, 1.4.3.4
   H2O + O2 + Phenethylamine → Hydrogen peroxide + Phenylacetaldehyde + Ammonium  (periplasm)
   Genes: ECO111_1780

12. Tyramine:oxygen oxidoreductase(deaminating)(flavin-containing) (periplasm), EC 1.4.3.21, 1.4.3.22, 1.4.3.4
   H2O + Tyramine + O2 → Hydrogen peroxide + 4-Hydroxyphenylacetaldehyde + Ammonium  (periplasm)
   Genes: ECO111_1780

13. Ureidoglycolate hydrolase, EC 3.5.1.116, 3.5.3.19
   H2O + (-)-Ureidoglycolate + 2 H+ → 2 Ammonium + CO2 + Glyoxylate  (cytosol)
   Genes: ECO111_0538

Genes: ECO111_1780, ECO111_0544, ECO111_0377, ECO111_3428, ECO111_3429, ECO111_2939, ECO111_2942, ECO111_2938, ECO111_2941, ECO111_2940, ECO111_3278, ECO111_4946, ECO111_4947, ECO111_4948, ECO111_4949, ECO111_0538

Subsystem: Nitrogen Metabolism